Tryptophan metabolism in Bacillus megaterium WSH-002
Subsystem of Path2Models BMID000000142083, a genome-scale metabolic model of Bacillus megaterium WSH-002. It holds 6 reactions and 13 genes.
The model assigns no subsystems; reactions are grouped by the KEGG pathway of their KEGG reaction, so a group may be only a fragment of its pathway. Arrows are two-way because the pipeline did not curate directions.

reaction | equation | compartment | EC | gene rule | PMID
(S)-3-Hydroxybutanoyl-CoA hydro-lyase | H2O + crotonoyl-CoA(4-) <=> (S)-3-hydroxybutanoyl-CoA(4-) | intracellular | 4.2.1.-, 4.2.1.116, 4.2.1.17, 4.2.1.55 | BMWSH_0519 | -
(S)-3-Hydroxybutanoyl-CoA:NAD+ oxidoreductase | H(+) + NADH(2-) + acetoacetyl-CoA(4-) <=> (S)-3-hydroxybutanoyl-CoA(4-) + NAD(+) | intracellular | 1.1.1.157, 1.1.1.211, 1.1.1.35 | BMWSH_0267 or BMWSH_0097 or BMWSH_2877 | -
2-oxoadipate dehydrogenase complex | CoA + 2-oxoadipate(2-) + NAD(+) <=> NADH(2-) + CO(2) + glutaryl-CoA(5-) | intracellular | 1.2.1.52, 1.2.4.2, 1.8.1.4, 2.3.1.61 | BMWSH_2278 | -
Acetyl-CoA:acetyl-CoA C-acetyltransferase | CoA + acetoacetyl-CoA(4-) <=> 2 acetyl-CoA(4-) | intracellular | 2.3.1.16, 2.3.1.9 | BMWSH_0096 or BMWSH_0825 or BMWSH_2711 or BMWSH_2863 | -
R02670 | 2 H(+) + 2 hydrogen peroxide + 2 superoxide + Cinnavalininate <=> 2 3-hydroxyanthranilate + 4 dioxygen | intracellular | 1.11.1.21, 1.11.1.6 | BMWSH_0039 or BMWSH_1286 or BMWSH_2169 | -
substrate,reduced-flaboprotein:oxygen oxidoreductase (RH-hydroxylating or -epoxidizing) | H2O + an oxidized flavoprotein + 6-hydroxymelatonin <=> melatonin + a reduced flavoprotein + dioxygen | intracellular | 1.14.14.1 | BMWSH_1945 | -